Arnold2014_WT_cold_Loopless (HAHerrmann/FluxSamplingCol0Fum2): aspartate synthesis
Organism: Arabidopsis thaliana
5 reactions and 11 genes.

- Oxaloacetate + Glutamate <=> alpha-Ketoglutarate, 2-Oxoglutarate + Aspartate in the cytosol. Asp aminotransferase (EC 2.6.1.1), encoded by ACS12 [AT5G51690] or ACS10 [AT1G62960] or ASP4 [AT1G62800] or ASP2 [AT5G19550].
- Glutamate + Oxaloacetate <=> alpha-Ketoglutarate, 2-Oxoglutarate + Aspartate in the chloroplast. Asp aminotransferase (EC 2.6.1.1), encoded by AAT [AT2G22250] or ASP5 [AT4G31990].
- Glutamate + Oxaloacetate => alpha-Ketoglutarate, 2-Oxoglutarate + Aspartate in the mitochondrion. Asp aminotransferase (EC 2.6.1.1), encoded by ASP3 [AT5G11520] or ASP1 [AT2G30970]. Closed in the default model.
- Oxaloacetate + Glutamate <=> alpha-Ketoglutarate, 2-Oxoglutarate + Aspartate in the peroxisome. Asp aminotransferase (EC 2.6.1.1), encoded by ASP3 [AT5G11520].
- Asparagine + H2O, water => Ammonia + Aspartate in the cytosol. Asnase_c (EC 3.5.1.1), encoded by 2*(ASPGA1 [AT5G08100]) and 2*(ASPGB1 [AT3G16150]). Closed in the default model.